Carbon metabolism - Parabacteroides johnsonii
KEGG pathway pjo01200
Organism: Parabacteroides johnsonii (Prokaryotes > Bacteria > Bacteroidota > Parabacteroides)
Genes are placed on KEGG's reference pathway by orthology. The organism may not use every step.
Class: Pathway map

[Glycolysis (Embden-Meyerhof pathway), glucose => pyruvate (module M00001, complete in this genome)]
(1) alpha-D-Glucose => alpha-D-Glucose 6-phosphate. ATP + alpha-D-Glucose <=> ADP + alpha-D-Glucose 6-phosphate (R01786, EC 2.7.1.2). Catalysed by glucokinase: LK449_00705.
(2) alpha-D-Glucose 6-phosphate <=> D-Fructose 6-phosphate (R13199, EC 5.3.1.9). Catalysed by glucose-6-phosphate isomerase: LK449_09955.
(3) D-Fructose 6-phosphate => D-Fructose 1,6-bisphosphate. ATP + D-Fructose 6-phosphate <=> ADP + D-Fructose 1,6-bisphosphate (R00756, EC 2.7.1.11). Catalysed by 6-phosphofructokinase 1: pfkA (LK449_00605); ATP-dependent phosphofructokinase / diphosphate-dependent phosphofructokinase: LK449_17270.
(4) D-Fructose 1,6-bisphosphate <=> Glycerone phosphate + D-Glyceraldehyde 3-phosphate (R01068, EC 4.1.2.13). Catalysed by fructose-bisphosphate aldolase, class II: LK449_10355; fructose-bisphosphate aldolase, class I: LK449_09805.
(5) Glycerone phosphate <=> D-Glyceraldehyde 3-phosphate. D-Glyceraldehyde 3-phosphate <=> Glycerone phosphate (R01015, EC 5.3.1.1). Catalysed by triosephosphate isomerase (TIM): tpiA (LK449_18100).
(6) D-Glyceraldehyde 3-phosphate <=> 3-Phospho-D-glyceroyl phosphate. D-Glyceraldehyde 3-phosphate + Orthophosphate + NAD+ <=> 3-Phospho-D-glyceroyl phosphate + NADH + H+ (R01061, EC 1.2.1.12). Catalysed by glyceraldehyde 3-phosphate dehydrogenase (phosphorylating): gap (LK449_10545).
(7) 3-Phospho-D-glyceroyl phosphate <=> 3-Phospho-D-glycerate. ATP + 3-Phospho-D-glycerate <=> ADP + 3-Phospho-D-glyceroyl phosphate (R01512, EC 2.7.2.3). Catalysed by phosphoglycerate kinase: LK449_05375.
(8) 3-Phospho-D-glycerate <=> 2-Phospho-D-glycerate. 2-Phospho-D-glycerate <=> 3-Phospho-D-glycerate (R01518, EC 5.4.2.11, 5.4.2.12). Catalysed by 2,3-bisphosphoglycerate-dependent phosphoglycerate mutase: gpmA (LK449_09590); 2,3-bisphosphoglycerate-independent phosphoglycerate mutase: gpmI (LK449_14875); 2,3-bisphosphoglycerate-dependent phosphoglycerate mutase: LK449_10640; 2,3-bisphosphoglycerate-independent phosphoglycerate mutase: LK449_09270.
(9) 2-Phospho-D-glycerate <=> Phosphoenolpyruvate. 2-Phospho-D-glycerate <=> Phosphoenolpyruvate + H2O (R00658, EC 4.2.1.11). Catalysed by enolase 1/2/3: eno (LK449_13790), eno (LK449_18315).
(10) Phosphoenolpyruvate => Pyruvate. ATP + Pyruvate <=> ADP + Phosphoenolpyruvate (R00200, EC 2.7.1.40). Catalysed by pyruvate kinase: pyk (LK449_14990).

[Pentose phosphate pathway, oxidative phase, glucose-6P => ribulose-5P (module M00006, complete in this genome)]
(1) beta-D-Glucose 6-phosphate => D-Glucono-1,5-lactone 6-phosphate. beta-D-Glucose 6-phosphate + NADP+ <=> D-Glucono-1,5-lactone 6-phosphate + NADPH + H+ (R02736, EC 1.1.1.363, 1.1.1.49). Catalysed by glucose-6-phosphate 1-dehydrogenase: zwf (LK449_05225). Alternatively: beta-D-Glucose 6-phosphate + NAD+ <=> D-Glucono-1,5-lactone 6-phosphate + NADH + H+ (R10907, EC 1.1.1.363). Catalysed by glucose-6-phosphate 1-dehydrogenase: zwf.
(2) D-Glucono-1,5-lactone 6-phosphate => 6-Phospho-D-gluconate. D-Glucono-1,5-lactone 6-phosphate + H2O <=> 6-Phospho-D-gluconate (R02035, EC 3.1.1.31). Catalysed by 6-phosphogluconolactonase: pgl (LK449_05230); 6-phosphogluconolactonase: LK449_12885.
(3) 6-Phospho-D-gluconate => D-Ribulose 5-phosphate. 6-Phospho-D-gluconate + NADP+ <=> D-Ribulose 5-phosphate + CO2 + NADPH + H+ (R01528, EC 1.1.1.44). Catalysed by 6-phosphogluconate dehydrogenase: gnd (LK449_05220). Alternatively: 6-Phospho-D-gluconate + NAD+ <=> D-Ribulose 5-phosphate + CO2 + NADH + H+ (R10221, EC 1.1.1.343). Catalysed by 6-phosphogluconate dehydrogenase: gnd.

[Glycine cleavage system (module M00621, complete in this genome)]
(1) Glycine + Lipoylprotein <=> [Protein]-S8-aminomethyldihydrolipoyllysine + CO2 (R03425, EC 1.4.4.2). Catalysed by glycine cleavage system P protein (glycine dehydrogenase): gcvP (LK449_11285).
(2) [Protein]-S8-aminomethyldihydrolipoyllysine + Tetrahydrofolate <=> Dihydrolipoylprotein + 5,10-Methylenetetrahydrofolate + Ammonia (R04125, EC 2.1.2.10). Catalysed by glycine cleavage system T protein (aminomethyltransferase): gcvT (LK449_09385).
(3) Dihydrolipoylprotein => Lipoylprotein. Dihydrolipoylprotein + NAD+ <=> Lipoylprotein + NADH + H+ (R03815, EC 1.8.1.4). Catalysed by dihydrolipoyl dehydrogenase: lpdA (LK449_08110), lpdA (LK449_16765).
(4) From the substrate of step 2: Glycine + Tetrahydrofolate => Ammonia + 5,10-Methylenetetrahydrofolate. Glycine + Tetrahydrofolate + NAD+ <=> 5,10-Methylenetetrahydrofolate + Ammonia + CO2 + NADH + H+ (R01221, EC 1.4.1.27). Catalysed by glycine cleavage system P protein (glycine dehydrogenase): gcvP; dihydrolipoyl dehydrogenase: lpdA; glycine cleavage system T protein (aminomethyltransferase): gcvT; glycine cleavage system H protein: gcvH (LK449_16125).

[Serine biosynthesis, glycerate-3P => serine (module M00020, complete in this genome)]
(1) 3-Phospho-D-glycerate => 3-Phosphonooxypyruvate. 3-Phospho-D-glycerate + NAD+ <=> 3-Phosphonooxypyruvate + NADH + H+ (R01513, EC 1.1.1.95). Catalysed by D-3-phosphoglycerate dehydrogenase / 2-oxoglutarate reductase: LK449_11020.
(2) 3-Phosphonooxypyruvate => O-Phospho-L-serine. O-Phospho-L-serine + 2-Oxoglutarate <=> 3-Phosphonooxypyruvate + L-Glutamate (R04173, EC 2.6.1.52). Catalysed by phosphoserine aminotransferase: serC (LK449_11025).
(3) O-Phospho-L-serine => L-Serine. O-Phospho-L-serine + H2O <=> L-Serine + Orthophosphate (R00582, EC 3.1.3.3). Catalysed by phosphoserine phosphatase: serB (LK449_07485).

[Citrate cycle, first carbon oxidation, oxaloacetate => 2-oxoglutarate (module M00010, complete in this genome)]
(1) Oxaloacetate + Acetyl-CoA <=> Citrate. Citrate + CoA <=> Acetyl-CoA + H2O + Oxaloacetate (R00351, EC 2.3.3.1, 2.3.3.5). Catalysed by citrate synthase: LK449_08270.
(2) Citrate => Isocitrate. Citrate <=> cis-Aconitate + H2O (R01325, EC 4.2.1.3). Catalysed by aconitate hydratase: LK449_08280. Then: Isocitrate <=> cis-Aconitate + H2O (R01900, EC 4.2.1.3). Catalysed by aconitate hydratase: LK449_08280. Alternatively: Citrate <=> Isocitrate (R01324, EC 4.2.1.3). Catalysed by aconitate hydratase: LK449_08280.
(3) Isocitrate => 2-Oxoglutarate. Isocitrate + NADP+ <=> Oxalosuccinate + NADPH + H+ (R01899, EC 1.1.1.42). Catalysed by isocitrate dehydrogenase: icd (LK449_08275). Then: Oxalosuccinate <=> 2-Oxoglutarate + CO2 (R00268, EC 1.1.1.42). Catalysed by isocitrate dehydrogenase: icd. Alternatively: Isocitrate + NADP+ <=> 2-Oxoglutarate + CO2 + NADPH + H+ (R00267, EC 1.1.1.42). Catalysed by isocitrate dehydrogenase: icd.

[Pyruvate oxidation, pyruvate => acetyl-CoA (module M00307, complete in this genome)]
(1) Pyruvate + Thiamin diphosphate => 2-(alpha-Hydroxyethyl)thiamine diphosphate. Reaction R00014. No gene is listed for this step.
(2) 2-(alpha-Hydroxyethyl)thiamine diphosphate + Enzyme N6-(lipoyl)lysine => [Dihydrolipoyllysine-residue acetyltransferase] S-acetyldihydrolipoyllysine + Thiamin diphosphate. Reaction R03270. No gene is listed for this step.
(3) [Dihydrolipoyllysine-residue acetyltransferase] S-acetyldihydrolipoyllysine => Acetyl-CoA + Enzyme N6-(dihydrolipoyl)lysine. Reaction R02569. No gene is listed for this step.
Alternative to steps 1-3: Pyruvate => Acetyl-CoA. Pyruvate + CoA + NAD+ <=> Acetyl-CoA + CO2 + NADH + H+ (R00209, EC 1.2.1.104). Catalysed by dihydrolipoyl dehydrogenase: lpdA. Alternatively: 2 Reduced ferredoxin + Acetyl-CoA + CO2 + 2 H+ <=> 2 Oxidized ferredoxin + Pyruvate + CoA (R01196, EC 1.2.7.1, 1.2.7.11). Catalysed by 2-oxoglutarate/2-oxoacid ferredoxin oxidoreductase subunit alpha: LK449_04335, LK449_17385; 2-oxoglutarate/2-oxoacid ferredoxin oxidoreductase subunit beta: LK449_04330, LK449_17390; pyruvate-ferredoxin/flavodoxin oxidoreductase: nifJ (LK449_08640). Alternatively: Pyruvate + CoA + Oxidized flavodoxin <=> Acetyl-CoA + CO2 + Reduced flavodoxin (R10866, EC 1.2.8.1). Catalysed by pyruvate-ferredoxin/flavodoxin oxidoreductase: nifJ.
(4) Enzyme N6-(dihydrolipoyl)lysine => Enzyme N6-(lipoyl)lysine. Enzyme N6-(dihydrolipoyl)lysine + NAD+ <=> Enzyme N6-(lipoyl)lysine + NADH + H+ (R07618, EC 1.8.1.4). Catalysed by dihydrolipoyl dehydrogenase: lpdA.

[Cysteine biosynthesis, serine => cysteine (module M00021, complete in this genome)]
(1) L-Serine => O-Acetyl-L-serine. L-Serine + Acetyl-CoA <=> O-Acetyl-L-serine + CoA (R00586, EC 2.3.1.30). Catalysed by serine O-acetyltransferase: LK449_07255, LK449_12415, LK449_16930.
(2) O-Acetyl-L-serine + Hydrogen sulfide => L-Cysteine. O-Acetyl-L-serine + Hydrogen sulfide <=> L-Cysteine + Acetate (R00897, EC 2.5.1.47). Catalysed by cysteine synthase: cysK (LK449_05940).

[Phosphate acetyltransferase-acetate kinase pathway, acetyl-CoA => acetate (module M00579, complete in this genome)]
(1) Acetyl-CoA <=> Acetyl phosphate. Acetyl-CoA + Orthophosphate <=> CoA + Acetyl phosphate (R00230, EC 2.3.1.8). Catalysed by phosphate acetyltransferase: pta (LK449_15225).
(2) Acetyl phosphate <=> Acetate. ATP + Acetate <=> ADP + Acetyl phosphate (R00315, EC 2.7.2.1). Catalysed by acetate kinase: LK449_15220.

[CAM (Crassulacean acid metabolism), light (module M00169, complete in this genome)]
(1) (S)-Malate <=> Pyruvate + CO2. (S)-Malate + NADP+ <=> Pyruvate + CO2 + NADPH + H+ (R00216, EC 1.1.1.40). Catalysed by malate dehydrogenase (oxaloacetate-decarboxylating)(NADP+): LK449_08450.
(2) Pyruvate => Phosphoenolpyruvate. ATP + Pyruvate + Orthophosphate <=> AMP + Phosphoenolpyruvate + Diphosphate (R00206, EC 2.7.9.1). Catalysed by pyruvate, orthophosphate dikinase: ppdK (LK449_07210).

[Pentose phosphate pathway (Pentose phosphate cycle) (module M00004, partly present)]
(1) beta-D-Glucose 6-phosphate => D-Glucono-1,5-lactone 6-phosphate. Reaction R02736 (zwf), as in step 1 of module M00006. Alternatively: Reaction R10907 (zwf), as in step 1 of module M00006.
(2) D-Glucono-1,5-lactone 6-phosphate => 6-Phospho-D-gluconate. Reaction R02035 (pgl, LK449_12885), as in step 2 of module M00006.
(3) 6-Phospho-D-gluconate => D-Ribulose 5-phosphate. Reaction R01528 (gnd), as in step 3 of module M00006. Alternatively: Reaction R10221 (gnd), as in step 3 of module M00006.
(4) D-Ribulose 5-phosphate <=> D-Xylulose 5-phosphate (R01529, EC 5.1.3.1). Catalysed by ribulose-phosphate 3-epimerase: rpe (LK449_04870).
(5) From the product of step 3: D-Ribulose 5-phosphate <=> D-Ribose 5-phosphate. D-Ribose 5-phosphate <=> D-Ribulose 5-phosphate (R01056, EC 5.3.1.6). Catalysed by ribose 5-phosphate isomerase A: rpiA (LK449_02725); ribose 5-phosphate isomerase B: rpiB (LK449_04990).
(6) D-Ribose 5-phosphate + D-Xylulose 5-phosphate <=> Sedoheptulose 7-phosphate + D-Glyceraldehyde 3-phosphate. Sedoheptulose 7-phosphate + D-Glyceraldehyde 3-phosphate <=> D-Ribose 5-phosphate + D-Xylulose 5-phosphate (R01641, EC 2.2.1.1). Catalysed by transketolase: LK449_04995.
(7) Sedoheptulose 7-phosphate + D-Glyceraldehyde 3-phosphate <=> D-Erythrose 4-phosphate + D-Fructose 6-phosphate. Reaction R08575. No gene is listed for this step.
(8) D-Erythrose 4-phosphate + D-Xylulose 5-phosphate <=> D-Fructose 6-phosphate + D-Glyceraldehyde 3-phosphate. D-Fructose 6-phosphate + D-Glyceraldehyde 3-phosphate <=> D-Erythrose 4-phosphate + D-Xylulose 5-phosphate (R01067, EC 2.2.1.1). Catalysed by transketolase: LK449_04995.
(9) D-Fructose 6-phosphate <=> alpha-D-Glucose 6-phosphate. Reaction R13199 (LK449_09955), as in step 2 of module M00001.
(10) alpha-D-Glucose 6-phosphate <=> beta-D-Glucose 6-phosphate (R02739, EC 5.3.1.9). Catalysed by glucose-6-phosphate isomerase: LK449_09955.

[Reductive citrate cycle (Arnon-Buchanan cycle) (module M00173, partly present)]
(1) Acetyl-CoA <=> Pyruvate. Reaction R01196 (LK449_04335, LK449_17385, LK449_04330, LK449_17390, nifJ), as in the alternative to steps 1-3 of module M00307. Alternatively: Reaction R10866 (nifJ), as in the alternative to steps 1-3 of module M00307.
(2) Pyruvate => Phosphoenolpyruvate. Reaction R00206 (ppdK), as in step 2 of module M00169.
(3) Phosphoenolpyruvate => Oxaloacetate. Reaction R00345. No gene is listed for this step.
Alternative to steps 2-3: Pyruvate => Oxaloacetate. ATP + Pyruvate + HCO3- <=> ADP + Orthophosphate + Oxaloacetate (R00344, EC 6.4.1.1). Catalysed by pyruvate carboxylase subunit B: LK449_18145.
(4) Oxaloacetate <=> (S)-Malate. (S)-Malate + NAD+ <=> Oxaloacetate + NADH + H+ (R00342, EC 1.1.1.37). Catalysed by malate dehydrogenase: LK449_08015, mdh (LK449_11505).
(5) (S)-Malate <=> Fumarate. (S)-Malate <=> Fumarate + H2O (R01082, EC 4.2.1.2). Catalysed by fumarate hydratase, class I: LK449_17845.
(6) Fumarate <=> Succinate. Quinone + Succinate <=> Hydroquinone + Fumarate (R02164, EC 1.3.5.1). Catalysed by succinate dehydrogenase flavoprotein subunit: LK449_15625; succinate dehydrogenase iron-sulfur subunit: LK449_15620; succinate dehydrogenase cytochrome b subunit: LK449_15630.
(7) Succinate <=> Succinyl-CoA. Reaction R00405. No gene is listed for this step.
(8) Succinyl-CoA <=> 2-Oxoglutarate. 2 Reduced ferredoxin + Succinyl-CoA + CO2 + 2 H+ <=> 2 Oxidized ferredoxin + 2-Oxoglutarate + CoA (R01197, EC 1.2.7.11, 1.2.7.3). Catalysed by 2-oxoglutarate/2-oxoacid ferredoxin oxidoreductase subunit alpha: LK449_04335, LK449_17385; 2-oxoglutarate/2-oxoacid ferredoxin oxidoreductase subunit beta: LK449_04330, LK449_17390; 2-oxoglutarate ferredoxin oxidoreductase subunit delta: LK449_04340; 2-oxoglutarate ferredoxin oxidoreductase subunit gamma: LK449_04325.
(9) 2-Oxoglutarate <=> Isocitrate. Reaction R00267 (icd), as in step 3 of module M00010.
(10) Isocitrate => cis-Aconitate. Reaction R01900 (LK449_08280), as in step 2 of module M00010.
(11) cis-Aconitate => Citrate. Reaction R01325 (LK449_08280), as in step 2 of module M00010.
(12) Citrate => (3S)-Citryl-CoA. Reaction R01322. No gene is listed for this step.
(13) (3S)-Citryl-CoA => Oxaloacetate + Acetyl-CoA. Reaction R00354. No gene is listed for this step.

[Semi-phosphorylative Entner-Doudoroff pathway, gluconate => glycerate-3P (module M00308, partly present)]
(1) D-Gluconic acid => 2-Dehydro-3-deoxy-D-gluconate. Reaction R01538. No gene is listed for this step.
(2) 2-Dehydro-3-deoxy-D-gluconate => 2-Dehydro-3-deoxy-6-phospho-D-gluconate. ATP + 2-Dehydro-3-deoxy-D-gluconate <=> ADP + 2-Dehydro-3-deoxy-6-phospho-D-gluconate (R01541, EC 2.7.1.45). Catalysed by 2-dehydro-3-deoxygluconokinase: LK449_15795.
(3) 2-Dehydro-3-deoxy-6-phospho-D-gluconate <=> D-Glyceraldehyde 3-phosphate + Pyruvate (R05605, EC 4.1.2.14). Catalysed by 2-dehydro-3-deoxyphosphogluconate aldolase / (4S)-4-hydroxy-2-oxoglutarate aldolase: LK449_15800.
(4) D-Glyceraldehyde 3-phosphate <=> 3-Phospho-D-glyceroyl phosphate. Reaction R01061 (gap), as in step 6 of module M00001.
(5) 3-Phospho-D-glyceroyl phosphate <=> 3-Phospho-D-glycerate. Reaction R01512 (LK449_05375), as in step 7 of module M00001.

[Propanoyl-CoA metabolism, propanoyl-CoA => succinyl-CoA (module M00741, partly present)]
(1) Propanoyl-CoA => (S)-Methylmalonyl-CoA. ATP + Propanoyl-CoA + HCO3- <=> ADP + Orthophosphate + (S)-Methylmalonyl-CoA (R01859, EC 6.4.1.3). Catalysed by propionyl-CoA carboxylase beta subunit: LK449_18350.
(2) (S)-Methylmalonyl-CoA => (R)-Methylmalonyl-CoA. (R)-Methylmalonyl-CoA <=> (S)-Methylmalonyl-CoA (R02765, EC 5.1.99.1). Catalysed by methylmalonyl-CoA/ethylmalonyl-CoA epimerase: mce (LK449_10210).
(3) (R)-Methylmalonyl-CoA <=> Succinyl-CoA (R00833, EC 5.4.99.2). Catalysed by methylmalonyl-CoA mutase: scpA (LK449_12925), mutA (LK449_12930).

[Further reactions]
Acetyl-CoA => Malonyl-CoA. ATP + Acetyl-CoA + HCO3- <=> ADP + Orthophosphate + Malonyl-CoA (R00742, EC 6.4.1.2). Catalysed by acetyl-CoA carboxylase, biotin carboxylase subunit: accC (LK449_18340).
(2S)-Ethylmalonyl-CoA <=> (2R)-Ethylmalonyl-CoA (R09979, EC 5.1.99.1). Catalysed by methylmalonyl-CoA/ethylmalonyl-CoA epimerase: mce.
D-Erythrose 4-phosphate + Glycerone phosphate => Sedoheptulose 1,7-bisphosphate. Sedoheptulose 1,7-bisphosphate <=> Glycerone phosphate + D-Erythrose 4-phosphate (R01829, EC 4.1.2.13). Catalysed by fructose-bisphosphate aldolase, class II: LK449_10355; fructose-bisphosphate aldolase, class I: LK449_09805.
Hydrogen peroxide => Oxygen. 2 Hydrogen peroxide <=> Oxygen + 2 H2O (R00009, EC 1.11.1.6). Catalysed by catalase: LK449_08480.
Glycine => L-Serine. 5,10-Methylenetetrahydrofolate + Glycine + H2O <=> Tetrahydrofolate + L-Serine (R00945, EC 2.1.2.1). Catalysed by glycine hydroxymethyltransferase: LK449_07645.
Acetate => Acetyl-CoA. ATP + Acetate + CoA <=> AMP + Diphosphate + Acetyl-CoA (R00235, EC 6.2.1.1). Catalysed by acetyl-CoA synthetase: LK449_01150.
Formate + Tetrahydrofolate => 10-Formyltetrahydrofolate. Tetrahydrofolate + Formate + ATP <=> ADP + Orthophosphate + 10-Formyltetrahydrofolate (R00943, EC 6.3.4.3). Catalysed by formate--tetrahydrofolate ligase: LK449_06775.
10-Formyltetrahydrofolate => 5,10-Methenyltetrahydrofolate. 5,10-Methenyltetrahydrofolate + H2O <=> 10-Formyltetrahydrofolate + H+ (R01655, EC 3.5.4.9). Catalysed by methylenetetrahydrofolate dehydrogenase (NADP+) / methenyltetrahydrofolate cyclohydrolase: folD (LK449_03640); methenyltetrahydrofolate cyclohydrolase: LK449_00120.
5,10-Methenyltetrahydrofolate => 5,10-Methylenetetrahydrofolate. 5,10-Methylenetetrahydrofolate + NADP+ <=> 5,10-Methenyltetrahydrofolate + NADPH (R01220, EC 1.5.1.5). Catalysed by methylenetetrahydrofolate dehydrogenase (NADP+) / methenyltetrahydrofolate cyclohydrolase: folD.
5,10-Methylenetetrahydrofolate => 5-Methyltetrahydrofolate. 5-Methyltetrahydrofolate + NAD+ <=> 5,10-Methylenetetrahydrofolate + NADH + H+ (R07168, EC 1.5.1.54). Catalysed by methylenetetrahydrofolate reductase (NADH): metF (LK449_08660).
Oxaloacetate => Phosphoenolpyruvate. ATP + Oxaloacetate <=> ADP + Phosphoenolpyruvate + CO2 (R00341, EC 4.1.1.49). Catalysed by phosphoenolpyruvate carboxykinase (ATP): pckA (LK449_17400).
D-Ribose 5-phosphate <=> 5-Phospho-alpha-D-ribose 1-diphosphate. ATP + D-Ribose 5-phosphate <=> AMP + 5-Phospho-alpha-D-ribose 1-diphosphate (R01049, EC 2.7.6.1). Catalysed by ribose-phosphate pyrophosphokinase: LK449_00795.
(Z)-But-2-ene-1,2,3-tricarboxylate <=> (2S,3R)-3-Hydroxybutane-1,2,3-tricarboxylate. (2S,3R)-3-Hydroxybutane-1,2,3-tricarboxylate <=> (Z)-But-2-ene-1,2,3-tricarboxylate + H2O (R04425, EC 4.2.1.99). Catalysed by aconitate hydratase A / 2-methylisocitrate dehydratase: LK449_08280.
2-Oxoglutarate => Succinyl-CoA. 2-Oxoglutarate + CoA + NAD+ <=> Succinyl-CoA + CO2 + NADH + H+ (R08549, EC 1.2.1.105). Catalysed by dihydrolipoyl dehydrogenase: lpdA; 2-oxoglutarate dehydrogenase E2 component (dihydrolipoamide succinyltransferase): LK449_08120.
alpha-D-Glucose 6-phosphate <=> beta-D-Fructose 6-phosphate (R02740, EC 5.3.1.9). Catalysed by glucose-6-phosphate isomerase: LK449_09955.
L-Serine => Ammonia + Pyruvate. L-Serine <=> Pyruvate + Ammonia (R00220, EC 4.3.1.17). Catalysed by L-serine dehydratase: LK449_06390.

[Modules complete in this genome]
Serine biosynthesis, glycerate-3P => serine (M00020)
Cysteine biosynthesis, serine => cysteine (M00021)
Citrate cycle, first carbon oxidation, oxaloacetate => 2-oxoglutarate (M00010)
Glycolysis, core module involving three-carbon compounds (M00002)
PRPP biosynthesis, ribose-5P => PRPP (M00005)
Pentose phosphate pathway, oxidative phase, glucose-6P => ribulose-5P (M00006)
Glycolysis (Embden-Meyerhof pathway), glucose => pyruvate (M00001)
Glycine cleavage system (M00621)
Phosphate acetyltransferase-acetate kinase pathway, acetyl-CoA => acetate (M00579)
Pyruvate oxidation, pyruvate => acetyl-CoA (M00307)
CAM (Crassulacean acid metabolism), light (M00169)
